One subsystem of AGORA2 Streptococcus agalactiae STIR CD 28, a genome-scale metabolic model of Streptococcus agalactiae STIR CD 28, version 2.01: 467 reactions and 131 genes (part 1 of 3).

- 1-hydroxy S-ibuprofen-glucuronide [extracellular space] -> 1-hydroxy S-ibuprofen-glucuronide [cytosol]. Transport of D-Glucuronate (in),1-hydroxy S-ibuprofen-glucuronide, encoded by 1154856.3.933_58.peg.
- 1-hydroxy S-ibuprofen [cytosol] -> 1-hydroxy S-ibuprofen [extracellular space]. beta-glucuronidase reaction product export,1-hydroxy S-ibuprofen, no gene assigned.
- 1-OH-midazolam-glucuronide [extracellular space] -> 1-OH-midazolam-glucuronide [cytosol]. transport of D-Glucuronate 1-OH-midazolam-glucuronide, encoded by 1154856.3.933_58.peg.
- 1-OH-midazolam [cytosol] -> 1-OH-midazolam [extracellular space]. beta-glucuronidase reaction product export 1-OH-midazolam, no gene assigned.
- 2-hydroxy-atorvastatin-acyl-glucuronide [extracellular space] -> 2-hydroxy-atorvastatin-acyl-glucuronide [cytosol]. transport of D-Glucuronate 2-hydroxy-atorvastatin-acyl-glucuronide, encoded by 1154856.3.933_58.peg.
- 2-hydroxy-atorvastatin-acid / ortho-hydroxy-atorvastatin acid [cytosol] -> 2-hydroxy-atorvastatin-acid / ortho-hydroxy-atorvastatin acid [extracellular space]. beta-glucuronidase reaction product export 2-hydroxy-atorvastatin-acid / ortho-hydroxy-atorvastatin acid, no gene assigned.
- 2-hydroxy-atorvastatin-lactone-glucuronide [extracellular space] -> 2-hydroxy-atorvastatin-lactone-glucuronide [cytosol]. transport of D-Glucuronate 2-hydroxy-atorvastatin-lactone-glucuronide, encoded by 1154856.3.933_58.peg.
- 2-hydroxy-atorvastatin-lactone / ortho-hydroxy-atorvastatin lactone [cytosol] -> 2-hydroxy-atorvastatin-lactone / ortho-hydroxy-atorvastatin lactone [extracellular space]. beta-glucuronidase reaction product export 2-hydroxy-atorvastatin-lactone / ortho-hydroxy-atorvastatin lactone, no gene assigned.
- 2-hydroxy S-ibuprofen-glucuronide [extracellular space] -> 2-hydroxy S-ibuprofen-glucuronide [cytosol]. Transport of D-Glucuronate (in),2-hydroxy S-ibuprofen-glucuronide, encoded by 1154856.3.933_58.peg.
- 2-hydroxy-S-ibuprofen [cytosol] -> 2-hydroxy-S-ibuprofen [extracellular space]. beta-glucuronidase reaction product export,2-hydroxy-S-ibuprofen, no gene assigned.
- 2-Hydroxy Carbamazepine Glucuronide [extracellular space] -> 2-Hydroxy Carbamazepine Glucuronide [cytosol]. transport of D-Glucuronate 2-Hydroxy Carbamazepine Glucuronide, encoded by 1154856.3.933_58.peg.
- 2-Hydroxycarbamazepine [cytosol] -> 2-Hydroxycarbamazepine [extracellular space]. beta-glucuronidase reaction product export 2-Hydroxycarbamazepine, no gene assigned.
- 2-Hydroxymetronidazole Glucuronide [extracellular space] -> 2-Hydroxymetronidazole Glucuronide [cytosol]. transport of D-Glucuronate 2-Hydroxymetronidazole Glucuronide, encoded by 1154856.3.933_58.peg.
- 2-Hydroxymetronidazole [cytosol] -> 2-Hydroxymetronidazole [extracellular space]. beta-glucuronidase reaction product export 2-Hydroxymetronidazole, no gene assigned.
- 3-hydroxy S-ibuprofen-glucuronide [extracellular space] -> 3-hydroxy S-ibuprofen-glucuronide [cytosol]. Transport of D-Glucuronate (in),3-hydroxy S-ibuprofen-glucuronide, encoded by 1154856.3.933_58.peg.
- 3-hydroxy S-ibuprofen [cytosol] -> 3-hydroxy S-ibuprofen [extracellular space]. beta-glucuronidase reaction product export,3-hydroxy S-ibuprofen, no gene assigned.
- 3-methoxy-acetaminophen [cytosol] -> 3-methoxy-acetaminophen [extracellular space]. beta-glucuronidase reaction product export 3-methoxy-acetaminophen, no gene assigned.
- 3-Hydroxy Carbamazepine Glucuronide [extracellular space] -> 3-Hydroxy Carbamazepine Glucuronide [cytosol]. transport of D-Glucuronate 3-Hydroxy Carbamazepine Glucuronide, encoded by 1154856.3.933_58.peg.
- 3-Hydroxycarbamazepine [cytosol] -> 3-Hydroxycarbamazepine [extracellular space]. beta-glucuronidase reaction product export 3-Hydroxycarbamazepine, no gene assigned.
- 3-Hydroxydesloratadine Glucuronide [extracellular space] -> 3-Hydroxydesloratadine Glucuronide [cytosol]. transport of D-Glucuronate 3-Hydroxydesloratadine Glucuronide, encoded by 1154856.3.933_58.peg.
- 3-Hydroxydesloratadine [cytosol] -> 3-Hydroxydesloratadine [extracellular space]. beta-glucuronidase reaction product export 3-Hydroxydesloratadine, no gene assigned.
- 3-Hydroxy N-Desethylamiodarone Glucuronide (3-Hydroxy_MDEA_Glc) (M15) [extracellular space] -> 3-Hydroxy N-Desethylamiodarone Glucuronide (3-Hydroxy_MDEA_Glc) (M15) [cytosol]. transport of D-Glucuronate 3-Hydroxy N-Desethylamiodarone Glucuronide (3-Hydroxy_MDEA_Glc) (M15), encoded by 1154856.3.933_58.peg.
- 3-Hydroxy N-Desethylamiodarone (3-Hydroxy_MDEA) (M8) [cytosol] -> 3-Hydroxy N-Desethylamiodarone (3-Hydroxy_MDEA) (M8) [extracellular space]. beta-glucuronidase reaction product export 3-Hydroxy N-Desethylamiodarone (3-Hydroxy_MDEA) (M8), no gene assigned.
- 3-Hydroxymorphinan O-Glucuronide [extracellular space] -> 3-Hydroxymorphinan O-Glucuronide [cytosol]. transport of D-Glucuronate 3-Hydroxymorphinan O-Glucuronide, encoded by 1154856.3.933_58.peg.
- 3-Hydroxymorphinan [cytosol] -> 3-Hydroxymorphinan [extracellular space]. beta-glucuronidase reaction product export 3-Hydroxymorphinan, no gene assigned.
- 4-Dehydroxytempol 1-O-Glucuronide [extracellular space] -> 4-Dehydroxytempol 1-O-Glucuronide [cytosol]. transport of D-Glucuronate 4-Dehydroxytempol 1-O-Glucuronide, encoded by 1154856.3.933_58.peg.
- 4-Dehydroxytempol [cytosol] -> 4-Dehydroxytempol [extracellular space]. beta-glucuronidase reaction product export 4-Dehydroxytempol, no gene assigned.
- 4-OH-midazolam-glucuronide [extracellular space] -> 4-OH-midazolam-glucuronide [cytosol]. transport of D-Glucuronate 4-OH-midazolam-glucuronide, encoded by 1154856.3.933_58.peg.
- 4-OH-midazolam [cytosol] -> 4-OH-midazolam [extracellular space]. beta-glucuronidase reaction product export 4-OH-midazolam, no gene assigned.
- 4-Hydroxydiclofenac Glucuronide [extracellular space] -> 4-Hydroxydiclofenac Glucuronide [cytosol]. transport of D-Glucuronate 4-Hydroxydiclofenac Glucuronide, encoded by 1154856.3.933_58.peg.
- 4-Hydroxydiclofenac [cytosol] -> 4-Hydroxydiclofenac [extracellular space]. beta-glucuronidase reaction product export 4-Hydroxydiclofenac, no gene assigned.
- 4-Hydroxybenzyl Ketoprofen Glucuronide [extracellular space] -> 4-Hydroxybenzyl Ketoprofen Glucuronide [cytosol]. transport of D-Glucuronate 4-Hydroxybenzyl Ketoprofen Glucuronide, encoded by 1154856.3.933_58.peg.
- 4-Hydroxybenzyl Ketoprofen [cytosol] -> 4-Hydroxybenzyl Ketoprofen [extracellular space]. beta-glucuronidase reaction product export 4-Hydroxybenzyl Ketoprofen, no gene assigned.
- 4-Hydroxy Levamisole Glucuronide [extracellular space] -> 4-Hydroxy Levamisole Glucuronide [cytosol]. transport of D-Glucuronate 4-Hydroxy Levamisole Glucuronide, encoded by 1154856.3.933_58.peg.
- 4-Hydroxy Levamisole (M1) [cytosol] -> 4-Hydroxy Levamisole (M1) [extracellular space]. beta-glucuronidase reaction product export 4-Hydroxy Levamisole (M1), no gene assigned.
- 4-Hydroxymethamphetamine Glucuronide [extracellular space] -> 4-Hydroxymethamphetamine Glucuronide [cytosol]. transport of D-Glucuronate 4-Hydroxymethamphetamine Glucuronide, encoded by 1154856.3.933_58.peg.
- 4-Hydroxymethamphetamine [cytosol] -> 4-Hydroxymethamphetamine [extracellular space]. beta-glucuronidase reaction product export 4-Hydroxymethamphetamine, no gene assigned.
- 4-Hydroxypropranolol Glucuronide [extracellular space] -> 4-Hydroxypropranolol Glucuronide [cytosol]. transport of D-Glucuronate 4-Hydroxypropranolol Glucuronide, encoded by 1154856.3.933_58.peg.
- 4-Hydroxypropanolol [cytosol] -> 4-Hydroxypropanolol [extracellular space]. beta-glucuronidase reaction product export 4-Hydroxypropanolol, no gene assigned.
- 4-Hydroxy Triazolam Glucuronide [extracellular space] -> 4-Hydroxy Triazolam Glucuronide [cytosol]. transport of D-Glucuronate 4-Hydroxy Triazolam Glucuronide, encoded by 1154856.3.933_58.peg.
- 4-Hydroxytriazolam [cytosol] -> 4-Hydroxytriazolam [extracellular space]. beta-glucuronidase reaction product export 4-Hydroxytriazolam, no gene assigned.
- 4-Hydroxyvoriconazole Glucuronide [extracellular space] -> 4-Hydroxyvoriconazole Glucuronide [cytosol]. transport of D-Glucuronate 4-Hydroxyvoriconazole Glucuronide, encoded by 1154856.3.933_58.peg.
- 4-Hydroxyvoriconazole [cytosol] -> 4-Hydroxyvoriconazole [extracellular space]. beta-glucuronidase reaction product export 4-Hydroxyvoriconazole, no gene assigned.
- 5-hydroxy-fluvastatin-glucuronide [extracellular space] -> 5-hydroxy-fluvastatin-glucuronide [cytosol]. transport of D-Glucuronate 5-hydroxy-fluvastatin-glucuronide, encoded by 1154856.3.933_58.peg.
- 5-hydroxy-fluvastatin [cytosol] -> 5-hydroxy-fluvastatin [extracellular space]. beta-glucuronidase reaction product export 5-hydroxy-fluvastatin, no gene assigned.
- 5-Hydroxy-Sulfapyridine-O-Glucuronide [extracellular space] -> 5-Hydroxy-Sulfapyridine-O-Glucuronide [cytosol]. transport of D-Glucuronate 5-Hydroxy-Sulfapyridine-O-Glucuronide, encoded by 1154856.3.933_58.peg.
- 5-Hydroxy-Sulfapyridine [cytosol] -> 5-Hydroxy-Sulfapyridine [extracellular space]. beta-glucuronidase reaction product export 5-Hydroxy-Sulfapyridine, no gene assigned.
- 6-beta-OH-gliclazide-glucuronide [extracellular space] -> 6-beta-OH-gliclazide-glucuronide [cytosol]. transport of D-Glucuronate 6-beta-OH-gliclazide-glucuronide, encoded by 1154856.3.933_58.peg.
- 6-beta-OH-gliclazide [cytosol] -> 6-beta-OH-gliclazide [extracellular space]. beta-glucuronidase reaction product export 6-beta-OH-gliclazide, no gene assigned.
- 6-hydroxy-fluvastatin-glucuronide [extracellular space] -> 6-hydroxy-fluvastatin-glucuronide [cytosol]. transport of D-Glucuronate 6-hydroxy-fluvastatin-glucuronide, encoded by 1154856.3.933_58.peg.
- 6-hydroxy-fluvastatin [cytosol] -> 6-hydroxy-fluvastatin [extracellular space]. beta-glucuronidase reaction product export 6-hydroxy-fluvastatin, no gene assigned.
- 7-beta-OH-gliclazide-glucuronide [extracellular space] -> 7-beta-OH-gliclazide-glucuronide [cytosol]. Transport of D-Glucuronate (in),7-beta-OH-gliclazide-glucuronide, encoded by 1154856.3.933_58.peg.
- 7-beta-OH-gliclazide [cytosol] -> 7-beta-OH-gliclazide [extracellular space]. beta-glucuronidase reaction product export,7-beta-OH-gliclazide, no gene assigned.
- 7-hydroxy-Efavirenz Glucuronide [extracellular space] -> 7-hydroxy-Efavirenz Glucuronide [cytosol]. transport of D-Glucuronate 7-hydroxy-Efavirenz Glucuronide, encoded by 1154856.3.933_58.peg.
- 7-hydroxy-Efavirenz [cytosol] -> 7-hydroxy-Efavirenz [extracellular space]. beta-glucuronidase reaction product export 7-hydroxy-Efavirenz, no gene assigned.
- 8,14-Dihydroxyefavirenz Glucuronide [extracellular space] -> 8,14-Dihydroxyefavirenz Glucuronide [cytosol]. transport of D-Glucuronate 8 14-Dihydroxyefavirenz Glucuronide, encoded by 1154856.3.933_58.peg.
- 8,14-Dihydroxyefavirenz [cytosol] -> 8,14-Dihydroxyefavirenz [extracellular space]. beta-glucuronidase reaction product export 8 14-Dihydroxyefavirenz, no gene assigned.
- 8-hydroxy-Efavirenz Glucuronide [extracellular space] -> 8-hydroxy-Efavirenz Glucuronide [cytosol]. transport of D-Glucuronate 8-hydroxy-Efavirenz Glucuronide, encoded by 1154856.3.933_58.peg.
- 8-hydroxy-Efavirenz [cytosol] -> 8-hydroxy-Efavirenz [extracellular space]. beta-glucuronidase reaction product export 8-hydroxy-Efavirenz, no gene assigned.
- Acetaldehyde [extracellular space] <-> Acetaldehyde [cytosol]. Acetaldehyde Reversible Transport, no gene assigned.
- N-acetyl-D-glucosamine [extracellular space] + H+ [extracellular space] -> N-acetyl-D-glucosamine [cytosol] + H+ [cytosol]. N-acetylglucosamine transport via proton symport irreversible, no gene assigned.
- N-acetyl-D-glucosamine [extracellular space] + Phosphoenolpyruvate [cytosol] -> N-acetyl-D-glucosamine 6-phosphate(2-) [cytosol] + Pyruvate [cytosol]. N-Acetyl-D-glucosamine transport via PEP:Pyr PTS (EC 2.7.1.69), encoded by unknown genes and SAG0132_RS120285.
- Acetaminophen glucuronide [extracellular space] -> Acetaminophen glucuronide [cytosol]. transport of D-Glucuronate Acetaminophen glucuronide, encoded by 1154856.3.933_58.peg.
- Acetaminophen Glucuronide [extracellular space] -> Acetaminophen Glucuronide [cytosol]. transport of D-Glucuronate Acetaminophen Glucuronide, encoded by 1154856.3.933_58.peg.
- acetaminophen/ paracetamol [cytosol] -> acetaminophen/ paracetamol [extracellular space]. beta-glucuronidase reaction product export Acetaminophen, no gene assigned.
- N-acetylneuraminate [extracellular space] + ATP [cytosol] + H2O [cytosol] -> N-acetylneuraminate [cytosol] + ADP [cytosol] + H+ [cytosol] + phosphate [cytosol]. N-acetylneuraminic acid uptake via ABC transporter, no gene assigned.
- (R)-Acetoin [extracellular space] <-> (R)-Acetoin [cytosol]. R acetoin diffusion, no gene assigned.
- Acetyl 4-Aminobenzoylglycine Glucuronide [extracellular space] -> Acetyl 4-Aminobenzoylglycine Glucuronide [cytosol]. transport of D-Glucuronate Acetyl 4-Aminobenzoylglycine Glucuronide, encoded by 1154856.3.933_58.peg.
- Acetyl 4-Aminobenzoylglycine [cytosol] -> Acetyl 4-Aminobenzoylglycine [extracellular space]. beta-glucuronidase reaction product export Acetyl 4-Aminobenzoylglycine, no gene assigned.
- Acetate [extracellular space] <-> Acetate [cytosol]. acetate transporter, no gene assigned.
- Adenosylcobalamin [extracellular space] + ATP [cytosol] + H2O [cytosol] -> Adenosylcobalamin [cytosol] + ADP [cytosol] + H+ [cytosol] + phosphate [cytosol]. Adenosylcobalamin transport via ABC system, encoded by 1154856.3.130_58.peg.
- L-alanyl-L-aspartate [extracellular space] + ATP [cytosol] + H2O [cytosol] -> ADP [cytosol] + L-alanyl-L-aspartate [cytosol] + H+ [cytosol] + phosphate [cytosol]. L-alanyl-L-aspartate transport via ABC system, encoded by SAG0132_RS118410 or (SAG0132_RS114660 or SAG0132_RS118420) or (SAG0132_RS114665 or SAG0132_RS118415) or (SAG0132_RS111040 or SAG0132_RS118430).
- L-alanyl-L-glutamine [extracellular space] + ATP [cytosol] + H2O [cytosol] -> ADP [cytosol] + L-alanyl-L-glutamine [cytosol] + H+ [cytosol] + phosphate [cytosol]. L-alanyl-L-glutamine transport via ABC system, encoded by SAG0132_RS118410 or (SAG0132_RS118420 or SAG0132_RS114660) or (SAG0132_RS114665 or SAG0132_RS118415) or (SAG0132_RS111040 or SAG0132_RS118430).
- L-alanyl-L-glutamate [extracellular space] + ATP [cytosol] + H2O [cytosol] -> ADP [cytosol] + L-alanyl-L-glutamate [cytosol] + H+ [cytosol] + phosphate [cytosol]. L-alanyl-L-glutamate transport via ABC system, encoded by SAG0132_RS118410 or (SAG0132_RS114660 or SAG0132_RS118420) or (SAG0132_RS114665 or SAG0132_RS118415) or (SAG0132_RS118430 or SAG0132_RS111040).
- L-alanylglycine [extracellular space] + ATP [cytosol] + H2O [cytosol] -> ADP [cytosol] + L-alanylglycine [cytosol] + H+ [cytosol] + phosphate [cytosol]. L-alanylglycine transport via ABC system, encoded by SAG0132_RS118410 or (SAG0132_RS114660 or SAG0132_RS118420) or (SAG0132_RS118415 or SAG0132_RS114665) or (SAG0132_RS111040 or SAG0132_RS118430).
- L-alanyl-L-histidine [extracellular space] + ATP [cytosol] + H2O [cytosol] -> ADP [cytosol] + L-alanyl-L-histidine [cytosol] + H+ [cytosol] + phosphate [cytosol]. L-alanyl-L-histidine transport via ABC system, encoded by SAG0132_RS118410 or (SAG0132_RS114660 or SAG0132_RS118420) or (SAG0132_RS118415 or SAG0132_RS114665) or (SAG0132_RS118430 or SAG0132_RS111040).
- L-alanyl-L-leucine [extracellular space] + ATP [cytosol] + H2O [cytosol] -> ADP [cytosol] + L-alanyl-L-leucine [cytosol] + H+ [cytosol] + phosphate [cytosol]. L-alanyl-L-leucine transport via ABC system, encoded by SAG0132_RS118410 or (SAG0132_RS114660 or SAG0132_RS118420) or (SAG0132_RS114665 or SAG0132_RS118415) or (SAG0132_RS118430 or SAG0132_RS111040).
- L-alanyl-L-threonine [extracellular space] + ATP [cytosol] + H2O [cytosol] -> ADP [cytosol] + L-alanyl-L-threonine [cytosol] + H+ [cytosol] + phosphate [cytosol]. L-alanyl-L-threonine transport via ABC system, encoded by SAG0132_RS118410 or (SAG0132_RS118420 or SAG0132_RS114660) or (SAG0132_RS114665 or SAG0132_RS118415) or (SAG0132_RS118430 or SAG0132_RS111040).
- L-alanine [extracellular space] + H+ [extracellular space] <-> L-alanine [cytosol] + H+ [cytosol]. L-Alanine Reversible Transport via Proton Symport, no gene assigned.
- 4-Hydroxyalprazolam Glucuronide [extracellular space] -> 4-Hydroxyalprazolam Glucuronide [cytosol]. transport of D-Glucuronate 4-Hydroxyalprazolam Glucuronide, encoded by 1154856.3.933_58.peg.
- 4-Hydroxyalprazolam [cytosol] -> 4-Hydroxyalprazolam [extracellular space]. beta-glucuronidase reaction product export 4-Hydroxyalprazolam, no gene assigned.
- Alpha-Hydroxyalprazolam Glucuronide [extracellular space] -> Alpha-Hydroxyalprazolam Glucuronide [cytosol]. transport of D-Glucuronate Alpha-Hydroxyalprazolam Glucuronide, encoded by 1154856.3.933_58.peg.
- Alpha-Hydroxyalprazolam [cytosol] -> Alpha-Hydroxyalprazolam [extracellular space]. beta-glucuronidase reaction product export Alpha-Hydroxyalprazolam, no gene assigned.
- Desmethylalfentanil Glucuronide (AM14 Glucuronide) [extracellular space] -> Desmethylalfentanil Glucuronide (AM14 Glucuronide) [cytosol]. transport of D-Glucuronate Desmethylalfentanil Glucuronide (AM14 Glucuronide), encoded by 1154856.3.933_58.peg.
- Desmethylalfentanil (AM14) [cytosol] -> Desmethylalfentanil (AM14) [extracellular space]. beta-glucuronidase reaction product export Desmethylalfentanil (AM14), no gene assigned.
- AM1c (cyclosporine) [cytosol] -> AM1c (cyclosporine) [extracellular space]. beta-glucuronidase reaction product export AM1c (cyclosporine), no gene assigned.
- AM1c-glucuronide (cyclosporine) [extracellular space] -> AM1c-glucuronide (cyclosporine) [cytosol]. transport of D-Glucuronate AM1c-glucuronide (cyclosporine), encoded by 1154856.3.933_58.peg.
- N-(4-Hydroxyphenyl)Propanamide Glucuronide (AM5 Glucuronide) [extracellular space] -> N-(4-Hydroxyphenyl)Propanamide Glucuronide (AM5 Glucuronide) [cytosol]. transport of D-Glucuronate N-(4-Hydroxyphenyl)Propanamide Glucuronide (AM5 Glucuronide), encoded by 1154856.3.933_58.peg.
- N-(4-Hydroxyphenyl)Propanamide (AM5) [cytosol] -> N-(4-Hydroxyphenyl)Propanamide (AM5) [extracellular space]. beta-glucuronidase reaction product export N-(4-Hydroxyphenyl)Propanamide (AM5), no gene assigned.
- Desmethylnoralfentanil Glucuronide (AM6 Glucuronide) [extracellular space] -> Desmethylnoralfentanil Glucuronide (AM6 Glucuronide) [cytosol]. transport of D-Glucuronate Desmethylnoralfentanil Glucuronide (AM6 Glucuronide), encoded by 1154856.3.933_58.peg.
- Desmethylnoralfentanil (AM6) [cytosol] -> Desmethylnoralfentanil (AM6) [extracellular space]. beta-glucuronidase reaction product export Desmethylnoralfentanil (AM6), no gene assigned.
- Carboxylamiodarone Glucuronide (M19) [extracellular space] -> Carboxylamiodarone Glucuronide (M19) [cytosol]. transport of D-Glucuronate Carboxylamiodarone Glucuronide (M19), encoded by 1154856.3.933_58.peg.
- Carboxylamiodarone (M12) [cytosol] -> Carboxylamiodarone (M12) [extracellular space]. beta-glucuronidase reaction product export Carboxylamiodarone (M12), no gene assigned.
- Amiodarone Glucuronide (M16) [extracellular space] -> Amiodarone Glucuronide (M16) [cytosol]. transport of D-Glucuronate Amiodarone Glucuronide (M16), encoded by 1154856.3.933_58.peg.
- Amiodarone [cytosol] -> Amiodarone [extracellular space]. beta-glucuronidase reaction product export Amiodarone, no gene assigned.
- Amantadine M6 Glucuronide [extracellular space] -> Amantadine M6 Glucuronide [cytosol]. transport of D-Glucuronate Amantadine M6 Glucuronide, encoded by 1154856.3.933_58.peg.
- Oxidation Product Of M3 M6 [cytosol] -> Oxidation Product Of M3 M6 [extracellular space]. beta-glucuronidase reaction product export Oxidation Product Of M3 M6, no gene assigned.
- 4-Aminobenzoylglycine Glucuronide [extracellular space] -> 4-Aminobenzoylglycine Glucuronide [cytosol]. transport of D-Glucuronate 4-Aminobenzoylglycine Glucuronide, encoded by 1154856.3.933_58.peg.
- 4-Aminobenzoylglycine [cytosol] -> 4-Aminobenzoylglycine [extracellular space]. beta-glucuronidase reaction product export 4-Aminobenzoylglycine, no gene assigned.
- Arbutin [extracellular space] + Phosphoenolpyruvate [cytosol] -> Arbutin 6-phosphate [cytosol] + Pyruvate [cytosol]. arbutin transport via PEP:Pyr PTS, encoded by (SAG0132_RS120145 or SAG0132_RS116415) and unknown gene and (SAG0132_RS120145 or SAG0132_RS116415) and (SAG0132_RS120145 or SAG0132_RS116415) and SAG0132_RS120285.
- L-arabinose [extracellular space] + ATP [cytosol] + H2O [cytosol] -> ADP [cytosol] + L-arabinose [cytosol] + H+ [cytosol] + phosphate [cytosol]. L-arabinose transport via ABC system (EC 3.6.3.17), encoded by (SAG0132_RS115260 and unknown genes or SAG0132_RS117450.
- L-arginine [extracellular space] + ATP [cytosol] + H2O [cytosol] -> ADP [cytosol] + L-arginine [cytosol] + H+ [cytosol] + phosphate [cytosol]. L-arginine transport via ABC system (EC 3.6.3.21), encoded by 1154856.3.436_30.peg.
- L-arginine [extracellular space] + Ornithine [cytosol] <-> L-arginine [cytosol] + Ornithine [extracellular space]. Y+Lat2 Utilized Transport, encoded by 1154856.3.258.peg or 1154856.3.321.peg.
- L-arginine [extracellular space] + H+ [extracellular space] -> L-arginine [cytosol] + H+ [cytosol]. L arginine transport in via proton symport, no gene assigned.
- Arsenobetaine [extracellular space] + ATP [cytosol] + H2O [cytosol] -> ADP [cytosol] + Arsenobetaine [cytosol] + H+ [cytosol] + phosphate [cytosol]. arsenobetaine transport in via ABC system, encoded by SAG0132_RS112770 and SAG0132_RS112770 and SAG0132_RS112775.
- Arsenobetaine [extracellular space] + H+ [extracellular space] <-> Arsenobetaine [cytosol] + H+ [cytosol]. arsenobetaine transport in via proton symport, encoded by SAG0132_RS08155 or SAG0132_RS118850.
- L-asparagine [extracellular space] + H+ [extracellular space] <-> L-asparagine [cytosol] + H+ [cytosol]. L-asparagine reversible transport via proton symport, no gene assigned.
- L-aspartate [extracellular space] + H+ [extracellular space] <-> L-aspartate [cytosol] + H+ [cytosol]. L-aspartate reversible transport via proton symport, no gene assigned.
- atorvastatin-acid [cytosol] -> atorvastatin-acid [extracellular space]. beta-glucuronidase reaction product export atorvastatin-acid, no gene assigned.
- atorvastatin-acyl-glucuronide / G2 [extracellular space] -> atorvastatin-acyl-glucuronide / G2 [cytosol]. transport of D-Glucuronate atorvastatin-acyl-glucuronide / G2, encoded by 1154856.3.933_58.peg.
- atorvastatin-ether-glucuronide -G1 [extracellular space] -> atorvastatin-ether-glucuronide -G1 [cytosol]. transport of D-Glucuronate atorvastatin-ether-glucuronide -G1, encoded by 1154856.3.933_58.peg.
- atorvastatin-lactone-ether-glucuronide / G3 [extracellular space] -> atorvastatin-lactone-ether-glucuronide / G3 [cytosol]. transport of D-Glucuronate atorvastatin-lactone-ether-glucuronide / G3, encoded by 1154856.3.933_58.peg.
- atorvastatin-lactone [cytosol] -> atorvastatin-lactone [extracellular space]. beta-glucuronidase reaction product export atorvastatin-lactone, no gene assigned.
- Bis-(P-Hydroxy-Phenyl)-Pyridyl-2-Methane Glucuronide [extracellular space] -> Bis-(P-Hydroxy-Phenyl)-Pyridyl-2-Methane Glucuronide [cytosol]. transport of D-Glucuronate Bis-(P-Hydroxy-Phenyl)-Pyridyl-2-Methane Glucuronide, encoded by 1154856.3.933_58.peg.
- (Bis-(P-Hydroxyphenyl)-Pyridyl-2-Methane [cytosol] -> (Bis-(P-Hydroxyphenyl)-Pyridyl-2-Methane [extracellular space]. beta-glucuronidase reaction product export (Bis-(P-Hydroxyphenyl)-Pyridyl-2-Methane, no gene assigned.
- BILR 355 [cytosol] -> BILR 355 [extracellular space]. beta-glucuronidase reaction product export BILR 355, no gene assigned.
- BILR M10 [extracellular space] -> BILR M10 [cytosol]. transport of D-Glucuronate BILR M10, encoded by 1154856.3.933_58.peg.
- BILR M12 [extracellular space] -> BILR M12 [cytosol]. transport of D-Glucuronate BILR M12, encoded by 1154856.3.933_58.peg.
- BILR M14 [cytosol] -> BILR M14 [extracellular space]. beta-glucuronidase reaction product export BILR M14, no gene assigned.
- BILR M15 [extracellular space] -> BILR M15 [cytosol]. transport of D-Glucuronate BILR M15, encoded by 1154856.3.933_58.peg.
- BILR M16 [extracellular space] -> BILR M16 [cytosol]. transport of D-Glucuronate BILR M16, encoded by 1154856.3.933_58.peg.
- BILR M7 [cytosol] -> BILR M7 [extracellular space]. beta-glucuronidase reaction product export BILR M7, no gene assigned.
- Bosentan Glucuronide [extracellular space] -> Bosentan Glucuronide [cytosol]. transport of D-Glucuronate Bosentan Glucuronide, encoded by 1154856.3.933_58.peg.
- Bosentan [cytosol] -> Bosentan [extracellular space]. beta-glucuronidase reaction product export Bosentan, no gene assigned.
- Benzoic Acid Glucuronide [extracellular space] -> Benzoic Acid Glucuronide [cytosol]. transport of D-Glucuronate Benzoic acid glucuronide, encoded by 1154856.3.933_58.peg.
- benzoate [cytosol] -> benzoate [extracellular space]. beta-glucuronidase reaction product export Benzoate, no gene assigned.
- S-carboxy ibuprofen glucuronide [extracellular space] -> S-carboxy ibuprofen glucuronide [cytosol]. Transport of D-Glucuronate (in),S-carboxy ibuprofen glucuronide, encoded by 1154856.3.933_58.peg.
- S-carboxy ibuprofen [cytosol] -> S-carboxy ibuprofen [extracellular space]. beta-glucuronidase reaction product export,S-carboxy ibuprofen, no gene assigned.
- calcium(2+) [extracellular space] + H+ [cytosol] -> calcium(2+) [cytosol] + H+ [extracellular space]. Calcium transport via proton antiport, irreversible, no gene assigned.
- Carbamazepine Glucuronide [extracellular space] -> Carbamazepine Glucuronide [cytosol]. transport of D-Glucuronate Carbamazepine Glucuronide, encoded by 1154856.3.933_58.peg.
- Carbamazepine [cytosol] -> Carbamazepine [extracellular space]. beta-glucuronidase reaction product export Carbamazepine, no gene assigned.
- CD6168 Glucuronide [extracellular space] -> CD6168 Glucuronide [cytosol]. transport of D-Glucuronate CD6168 Glucuronide, encoded by 1154856.3.933_58.peg.
- CD6168 [cytosol] -> CD6168 [extracellular space]. beta-glucuronidase reaction product export CD6168, no gene assigned.
- cellobiose [extracellular space] + Phosphoenolpyruvate [cytosol] -> 6-Phospho-beta-D-glucosyl-(1,4)-D-glucose [cytosol] + Pyruvate [cytosol]. cellobiose transport via PEPPyr PTS, encoded by (SAG0132_RS118200 and SAG0132_RS118210) or SAG0132_RS118205.
- ATP [cytosol] + L-cysteinylglycine [extracellular space] + H2O [cytosol] -> ADP [cytosol] + L-cysteinylglycine [cytosol] + H+ [cytosol] + phosphate [cytosol]. L-cysteinylglycine transport via ABC system, encoded by SAG0132_RS118410 or (SAG0132_RS118420 or SAG0132_RS114660) or (SAG0132_RS114665 or SAG0132_RS118415) or (SAG0132_RS118430 or SAG0132_RS111040).
- Chloramphenicol 3-Glucuronide [extracellular space] -> Chloramphenicol 3-Glucuronide [cytosol]. transport of D-Glucuronate Chloramphenicol 3-Glucuronide, encoded by 1154856.3.933_58.peg.
- Chloramphenicol [cytosol] -> Chloramphenicol [extracellular space]. beta-glucuronidase reaction product export Chloramphenicol, no gene assigned.
- ATP [cytosol] + Choline [extracellular space] + H2O [cytosol] -> ADP [cytosol] + Choline [cytosol] + H+ [cytosol] + phosphate [cytosol]. choline transport via ABC system, encoded by SAG0132_RS115790 and SAG0132_RS115775 and SAG0132_RS115785 and SAG0132_RS115780.
- ATP [cytosol] + Choline sulfate [extracellular space] + H2O [cytosol] -> ADP [cytosol] + Choline sulfate [cytosol] + H+ [cytosol] + phosphate [cytosol]. Choline ABC transport, encoded by SAG0132_RS115790 and SAG0132_RS115775 and SAG0132_RS115780 and SAG0132_RS115785.
- Carboxycelecoxib Glucuronide [extracellular space] -> Carboxycelecoxib Glucuronide [cytosol]. transport of D-Glucuronate Carboxycelecoxib Glucuronide, encoded by 1154856.3.933_58.peg.
- Carboxycelecoxib [cytosol] -> Carboxycelecoxib [extracellular space]. beta-glucuronidase reaction product export Carboxycelecoxib, no gene assigned.
- Celecoxib Glucuronide [extracellular space] -> Celecoxib Glucuronide [cytosol]. transport of D-Glucuronate Celecoxib Glucuronide, encoded by 1154856.3.933_58.peg.
- Celecoxib [cytosol] -> Celecoxib [extracellular space]. beta-glucuronidase reaction product export Celecoxib, no gene assigned.
- Clopidogrel Carboxylic Acid [cytosol] -> Clopidogrel Carboxylic Acid [extracellular space]. beta-glucuronidase reaction product export Clopidogrel Carboxylic Acid, no gene assigned.
- Clopidogrel Acyl-Beta-D-Glucuronide [extracellular space] -> Clopidogrel Acyl-Beta-D-Glucuronide [cytosol]. transport of D-Glucuronate Clopidogrel Acyl-Beta-D-Glucuronide, encoded by 1154856.3.933_58.peg.
- CO2 [extracellular space] <-> CO2 [cytosol]. CO2 Transporter via Diffusion, no gene assigned.
- Co2+ [cytosol] <-> Co2+ [extracellular space]. cobalt transport in/out via permease (no H+), encoded by SAG0132_RS120535 or SAG0132_RS116660 or SAG0132_RS115320.
- ATP [cytosol] + L-Carnitine [extracellular space] + H2O [cytosol] -> ADP [cytosol] + L-Carnitine [cytosol] + H+ [cytosol] + phosphate [cytosol]. L-carnitine transport via ABC system, encoded by SAG0132_RS115790 and SAG0132_RS115775 and SAG0132_RS115780 and SAG0132_RS115785.
- cerivastatin-M1 [cytosol] -> cerivastatin-M1 [extracellular space]. beta-glucuronidase reaction product export cerivastatin-M1, no gene assigned.
- cerivastatin-M23 [cytosol] -> cerivastatin-M23 [extracellular space]. beta-glucuronidase reaction product export cerivastatin-M23, no gene assigned.
- ATP [cytosol] + crotonobetaine [extracellular space] + H2O [cytosol] -> ADP [cytosol] + crotonobetaine [cytosol] + H+ [cytosol] + phosphate [cytosol]. Crotono-betaine ABC transport, encoded by SAG0132_RS112770 and SAG0132_RS112770 and SAG0132_RS112775.
- cerivastatin-M1-glucuronide [extracellular space] -> cerivastatin-M1-glucuronide [cytosol]. transport of D-Glucuronate cerivastatin-M1-glucuronide, encoded by 1154856.3.933_58.peg.
- cerivastatin-M23-glucuronide [extracellular space] -> cerivastatin-M23-glucuronide [cytosol]. transport of D-Glucuronate cerivastatin-M23-glucuronide, encoded by 1154856.3.933_58.peg.
- ATP [cytosol] + L-cysteine [extracellular space] + H2O [cytosol] -> ADP [cytosol] + L-cysteine [cytosol] + H+ [cytosol] + phosphate [cytosol]. L-cysteine transport via ABC system (EC 3.6.3.21), encoded by 1154856.3.758_19.peg or 1154856.3.884_19.peg or 1154856.3.885_20.peg.
- Deaminated Amiodarone Glucuronide (M14) [extracellular space] -> Deaminated Amiodarone Glucuronide (M14) [cytosol]. transport of D-Glucuronate Deaminated Amiodarone Glucuronide (M14), encoded by 1154856.3.933_58.peg.
- Deaminated Amiodarone (M5) [cytosol] -> Deaminated Amiodarone (M5) [extracellular space]. beta-glucuronidase reaction product export Deaminated Amiodarone (M5), no gene assigned.
- Diacetyl [cytosol] + H+ [extracellular space] -> Diacetyl [extracellular space] + H+ [cytosol]. diacetyl transport out via proton antiport, no gene assigned.
- meso-2,6-Diaminoheptanedioate [extracellular space] + ATP [cytosol] + H2O [cytosol] -> meso-2,6-Diaminoheptanedioate [cytosol] + ADP [cytosol] + H+ [cytosol] + phosphate [cytosol]. M-diaminopimelic acid ABC transport, no gene assigned.

Subsystem: Transport, extracellular